# Microbial metabolism in diverse environments - Rhizobium sp. SL42
KEGG pathway rhiu01120
Organism: Rhizobium sp. SL42 (Prokaryotes > Bacteria > Alphaproteobacteria > Rhizobium)
The steps and any description are KEGG's general ones. This genome's genes are matched to them by orthology.
Only part of this genome's gene assignments is listed here.
Class: Pathway map

Pentose phosphate pathway, oxidative phase, glucose-6P => ribulose-5P (module M00006, partly present):
Step 1: beta-D-Glucose 6-phosphate <=> D-Glucono-1,5-lactone 6-phosphate. beta-D-Glucose 6-phosphate + NADP+ <=> D-Glucono-1,5-lactone 6-phosphate + NADPH + H+ (R02736, EC 1.1.1.363, 1.1.1.49). Catalysed by glucose-6-phosphate 1-dehydrogenase: zwf (IM739_06500). Alternatively: beta-D-Glucose 6-phosphate + NAD+ <=> D-Glucono-1,5-lactone 6-phosphate + NADH + H+ (R10907, EC 1.1.1.363). Catalysed by glucose-6-phosphate 1-dehydrogenase: zwf.
Step 2: D-Glucono-1,5-lactone 6-phosphate <=> 6-Phospho-D-gluconate. Reaction R02035.
Step 3: 6-Phospho-D-gluconate <=> D-Ribulose 5-phosphate. 6-Phospho-D-gluconate + NADP+ <=> D-Ribulose 5-phosphate + CO2 + NADPH + H+ (R01528, EC 1.1.1.44). Catalysed by 6-phosphogluconate dehydrogenase: gndA (IM739_13265), gndA (IM739_15215). Alternatively: 6-Phospho-D-gluconate + NAD+ <=> D-Ribulose 5-phosphate + CO2 + NADH + H+ (R10221, EC 1.1.1.343). Catalysed by 6-phosphogluconate dehydrogenase: gndA.

Further reactions:
Acetyl-CoA <=> Malonyl-CoA. ATP + Acetyl-CoA + HCO3- <=> ADP + Orthophosphate + Malonyl-CoA (R00742, EC 6.4.1.2). Catalysed by acetyl-CoA carboxylase, biotin carboxylase subunit: accC (IM739_10565).
(R)-Methylmalonyl-CoA <=> Succinyl-CoA (R00833, EC 5.4.99.2). Catalysed by methylmalonyl-CoA mutase: scpA (IM739_18415).
Fumarate <=> (S)-Malate. (S)-Malate <=> Fumarate + H2O (R01082, EC 4.2.1.2). Catalysed by fumarate hydratase, class II: fumC (IM739_14140).
Pyruvate <=> Oxaloacetate. ATP + Pyruvate + HCO3- <=> ADP + Orthophosphate + Oxaloacetate (R00344, EC 6.4.1.1). Catalysed by pyruvate carboxylase: pyc (IM739_01860).
Succinate <=> Succinyl-CoA. ATP + Succinate + CoA <=> ADP + Orthophosphate + Succinyl-CoA (R00405, EC 6.2.1.5). Catalysed by succinyl-CoA synthetase alpha subunit: sucD (IM739_01510); succinyl-CoA synthetase beta subunit: sucC (IM739_01515).
2-Oxoglutarate <=> Isocitrate. Isocitrate + NADP+ <=> 2-Oxoglutarate + CO2 + NADPH + H+ (R00267, EC 1.1.1.42). Catalysed by isocitrate dehydrogenase: IM739_13910.
Isocitrate <=> Oxalosuccinate. Isocitrate + NADP+ <=> Oxalosuccinate + NADPH + H+ (R01899, EC 1.1.1.42). Catalysed by isocitrate dehydrogenase: IM739_13910.
Oxalosuccinate <=> 2-Oxoglutarate. Oxalosuccinate <=> 2-Oxoglutarate + CO2 (R00268, EC 1.1.1.42). Catalysed by isocitrate dehydrogenase: IM739_13910.
2-Oxoglutarate <=> L-Glutamate. L-Glutamate + NADP+ + H2O <=> 2-Oxoglutarate + Ammonia + NADPH + H+ (R00248, EC 1.4.1.13). Catalysed by glutamate synthase (NADPH) large chain: gltB (IM739_17535).
3-Phospho-D-glyceroyl phosphate <=> D-Glyceraldehyde 3-phosphate. D-Glyceraldehyde 3-phosphate + Orthophosphate + NAD+ <=> 3-Phospho-D-glyceroyl phosphate + NADH + H+ (R01061, EC 1.2.1.12). Catalysed by glyceraldehyde 3-phosphate dehydrogenase (phosphorylating): gap (IM739_17225).
D-Ribose 5-phosphate <=> D-Ribulose 5-phosphate (R01056, EC 5.3.1.6). Catalysed by ribose 5-phosphate isomerase A: rpiA (IM739_14125).
3-Oxoadipyl-CoA <=> Succinyl-CoA. Succinyl-CoA + Acetyl-CoA <=> CoA + 3-Oxoadipyl-CoA (R00829, EC 2.3.1.174). Catalysed by 3-oxoadipyl-CoA thiolase: pcaF (IM739_18720).
Benzoate <=> (1R,6S)-1,6-Dihydroxycyclohexa-2,4-diene-1-carboxylate. Benzoate + NADH + H+ + Oxygen <=> (1R,6S)-1,6-Dihydroxycyclohexa-2,4-diene-1-carboxylate + NAD+ (R05621, EC 1.14.12.10). Catalysed by benzoate/toluate 1,2-dioxygenase subunit beta: benB (IM739_21290).
Toluate <=> cis-1,2-Dihydroxy-4-methylcyclohexa-3,5-diene-1-carboxylate. Toluate + Oxygen + NADH + H+ <=> cis-1,2-Dihydroxy-4-methylcyclohexa-3,5-diene-1-carboxylate + NAD+ (R05290, EC 1.14.12.-). Catalysed by benzoate/toluate 1,2-dioxygenase subunit beta: benB.
o-Toluate <=> 1,2-Dihydroxy-6-methylcyclohexa-3,5-dienecarboxylate. o-Toluate + Oxygen + NADH + H+ <=> 1,2-Dihydroxy-6-methylcyclohexa-3,5-dienecarboxylate + NAD+ (R05428, EC 1.14.12.-). Catalysed by benzoate/toluate 1,2-dioxygenase subunit beta: benB.
m-Methylbenzoate <=> 1,6-Dihydroxy-5-methylcyclohexa-2,4-dienecarboxylate. m-Methylbenzoate + NADH + Oxygen + H+ <=> 1,6-Dihydroxy-5-methylcyclohexa-2,4-dienecarboxylate + NAD+ (R05665, EC 1.14.12.-). Catalysed by benzoate/toluate 1,2-dioxygenase subunit beta: benB.
L-Aspartate <=> 4-Phospho-L-aspartate. ATP + L-Aspartate <=> ADP + 4-Phospho-L-aspartate (R00480, EC 2.7.2.4). Catalysed by aspartate kinase: IM739_00855.
6-Phospho-D-gluconate <=> 2-Dehydro-3-deoxy-6-phospho-D-gluconate. 6-Phospho-D-gluconate <=> 2-Dehydro-3-deoxy-6-phospho-D-gluconate + H2O (R02036, EC 4.2.1.12). Catalysed by phosphogluconate dehydratase: edd (IM739_06490).
Oxaloacetate <=> Phosphoenolpyruvate. ATP + Oxaloacetate <=> ADP + Phosphoenolpyruvate + CO2 (R00341, EC 4.1.1.49). Catalysed by phosphoenolpyruvate carboxykinase (ATP): IM739_03005.
Sulfate <=> Adenylyl sulfate. ATP + Sulfate <=> Diphosphate + Adenylyl sulfate (R00529, EC 2.7.7.4). Catalysed by sulfate adenylyltransferase subunit 2: cysD (IM739_08135).
Catechol <=> cis,cis-Muconate. Catechol + Oxygen <=> cis,cis-Muconate (R00817, EC 1.13.11.1). Catalysed by catechol 1,2-dioxygenase: catA (IM739_21300).
4-Methylcatechol <=> 3-Methyl-cis,cis-hexadienedioate. 4-Methylcatechol + Oxygen <=> 3-Methyl-cis,cis-hexadienedioate (R05299, EC 1.13.11.1). Catalysed by catechol 1,2-dioxygenase: catA.
L-Glutamate <=> L-Glutamine. 2 L-Glutamate + NADP+ <=> L-Glutamine + 2-Oxoglutarate + NADPH + H+ (R00114, EC 1.4.1.13). Catalysed by glutamate synthase (NADPH) large chain: gltB.
2-Oxoglutarate <=> Succinyl-CoA. 2-Oxoglutarate + CoA + NAD+ <=> Succinyl-CoA + CO2 + NADH + H+ (R08549, EC 1.2.1.105). Catalysed by 2-oxoglutarate dehydrogenase E2 component (dihydrolipoamide succinyltransferase): odhB (IM739_01500).
5-Aminolevulinate <=> Porphobilinogen. 2 5-Aminolevulinate <=> Porphobilinogen + 2 H2O (R00036, EC 4.2.1.24). Catalysed by porphobilinogen synthase: hemB (IM739_09940).
Isocitrate <=> Glyoxylate. Isocitrate <=> Succinate + Glyoxylate (R00479, EC 4.1.3.1). Catalysed by isocitrate/methylisocitrate lyase: aceA (IM739_06570).
3-Phospho-D-glycerate <=> 3-Phosphonooxypyruvate. 3-Phospho-D-glycerate + NAD+ <=> 3-Phosphonooxypyruvate + NADH + H+ (R01513, EC 1.1.1.95). Catalysed by D-3-phosphoglycerate dehydrogenase / 2-oxoglutarate reductase: IM739_17020.
2-Phospho-D-glycerate <=> 3-Phospho-D-glycerate (R01518, EC 5.4.2.11). Catalysed by 2,3-bisphosphoglycerate-dependent phosphoglycerate mutase: IM739_03675.
Toluate <=> cis-1,2-Dihydroxy-4-methylcyclohexa-3,5-diene-1-carboxylate. Toluate + Oxygen + NADPH + H+ <=> cis-1,2-Dihydroxy-4-methylcyclohexa-3,5-diene-1-carboxylate + NADP+ (R05291, EC 1.14.12.-). Catalysed by benzoate/toluate 1,2-dioxygenase subunit beta: benB.
3,4-Dihydroxybenzoate <=> 3-Carboxy-cis,cis-muconate. 3,4-Dihydroxybenzoate + Oxygen <=> 3-Carboxy-cis,cis-muconate (R01631, EC 1.13.11.3). Catalysed by protocatechuate 3,4-dioxygenase, beta subunit: pcaH (IM739_18685).
4-Hydroxybenzoate <=> 3,4-Dihydroxybenzoate. 4-Hydroxybenzoate + Oxygen + NADPH + H+ <=> 3,4-Dihydroxybenzoate + NADP+ + H2O (R01298, EC 1.14.13.2). Catalysed by p-hydroxybenzoate 3-monooxygenase: pobA (IM739_20300).
Benzoate <=> (1R,6S)-1,6-Dihydroxycyclohexa-2,4-diene-1-carboxylate. Benzoate + NADPH + H+ + Oxygen <=> (1R,6S)-1,6-Dihydroxycyclohexa-2,4-diene-1-carboxylate + NADP+ (R05622, EC 1.14.12.10). Catalysed by benzoate/toluate 1,2-dioxygenase subunit beta: benB.
Methylamine <=> N-Methyl-L-glutamate. Methylamine + L-Glutamate <=> Ammonia + N-Methyl-L-glutamate (R01586, EC 2.1.1.21). Catalysed by methylamine---glutamate N-methyltransferase subunit B: IM739_23060.
Xanthine <=> Urate. Xanthine + NAD+ + H2O <=> Urate + NADH + H+ (R02103, EC 1.17.1.4). Catalysed by xanthine dehydrogenase YagT iron-sulfur-binding subunit: paoA (IM739_19365).
(S)-Allantoin <=> Allantoate. (S)-Allantoin + H2O <=> Allantoate (R02425, EC 3.5.2.5). Catalysed by allantoinase: puuE (IM739_16335).
Allantoate <=> (S)-Ureidoglycolate + Urea. Allantoate + H2O <=> (S)-Ureidoglycolate + Urea (R02422, EC 3.5.3.4). Catalysed by allantoicase: alc (IM739_16310).
Urea <=> HCO3- + Ammonia. Urea + 2 H2O <=> HCO3- + 2 Ammonia (R13420, EC 3.5.1.5). Catalysed by urease subunit alpha: ureC (IM739_16635).
Acrylamide <=> Acrylonitrile. Acrylamide <=> Acrylonitrile + H2O (R05379, EC 4.2.1.84). Catalysed by nitrile hydratase subunit alpha: nthA (IM739_14465); nitrile hydratase subunit beta: nthB (IM739_14460).
3-Oxoadipate <=> 3-Oxoadipyl-CoA. Succinyl-CoA + 3-Oxoadipate <=> Succinate + 3-Oxoadipyl-CoA (R02990, EC 2.8.3.6). Catalysed by 3-oxoadipate CoA-transferase, beta subunit: IM739_18715.
O-Phospho-L-serine <=> L-Serine. O-Phospho-L-serine + H2O <=> L-Serine + Orthophosphate (R00582, EC 3.1.3.3). Catalysed by phosphoserine phosphatase: serB (IM739_14510).
D-Glucose 1-phosphate <=> alpha-D-Glucose 6-phosphate (R00959, EC 5.4.2.2). Catalysed by phosphoglucomutase: IM739_17655.
Butanoyl-CoA <=> Crotonoyl-CoA. Butanoyl-CoA + FAD <=> FADH2 + Crotonoyl-CoA (R01175, EC 1.3.8.1). Catalysed by butyryl-CoA dehydrogenase: IM739_22205.
2-Deoxy-5-keto-D-gluconic acid <=> 2-Deoxy-5-keto-D-gluconic acid 6-phosphate. 2-Deoxy-5-keto-D-gluconic acid + ATP <=> 2-Deoxy-5-keto-D-gluconic acid 6-phosphate + ADP (R05661, EC 2.7.1.92). Catalysed by 5-dehydro-2-deoxygluconokinase: iolC (IM739_18500).
L-Rhamnose <=> L-Rhamnulose (R02437, EC 5.3.1.14). Catalysed by L-rhamnose isomerase / sugar isomerase: rhaI (IM739_00285).
2,3,4,5-Tetrahydrodipicolinate <=> N-Succinyl-2-L-amino-6-oxoheptanedioate. Succinyl-CoA + 2,3,4,5-Tetrahydrodipicolinate + H2O <=> CoA + N-Succinyl-2-L-amino-6-oxoheptanedioate (R04365, EC 2.3.1.117). Catalysed by 2,3,4,5-tetrahydropyridine-2,6-dicarboxylate N-succinyltransferase: dapD (IM739_05090).
4-Chlorocatechol <=> 3-Chloro-cis,cis-muconate. 4-Chlorocatechol + Oxygen <=> 3-Chloro-cis,cis-muconate (R04258, EC 1.13.11.1). Catalysed by catechol 1,2-dioxygenase: catA.
Urea-1-carboxylate <=> CO2. Urea-1-carboxylate + H2O <=> 2 CO2 + 2 Ammonia (R00005, EC 3.5.1.54). Catalysed by allophanate hydrolase: atzF (IM739_18875).
Phenylacetonitrile <=> 2-Phenylacetamide. Phenylacetonitrile + H2O <=> 2-Phenylacetamide (R07854, EC 4.2.1.84). Catalysed by nitrile hydratase subunit alpha: nthA; nitrile hydratase subunit beta: nthB.
Bromoxynil <=> 3,5-Dibromo-4-hydroxybenzamide. Bromoxynil + H2O <=> 3,5-Dibromo-4-hydroxybenzamide (R07780, EC 4.2.1.84). Catalysed by nitrile hydratase subunit alpha: nthA; nitrile hydratase subunit beta: nthB.
Benzonitrile <=> Benzamide. Benzonitrile + H2O <=> Benzamide (R05596, EC 4.2.1.84). Catalysed by nitrile hydratase subunit alpha: nthA; nitrile hydratase subunit beta: nthB.
2-Fluorobenzoate <=> 2-Fluorocyclohexadiene-cis,cis-1,2-diol-1-carboxylate. 2-Fluorobenzoate + NADH + H+ + Oxygen <=> 2-Fluorocyclohexadiene-cis,cis-1,2-diol-1-carboxylate + NAD+ (R08100, EC 1.14.12.10). Catalysed by benzoate/toluate 1,2-dioxygenase subunit beta: benB.
2-Fluorobenzoate <=> 6-Fluorocyclohexadiene-cis,cis-1,2-diol-1-carboxylate. 2-Fluorobenzoate + NADH + H+ + Oxygen <=> 6-Fluorocyclohexadiene-cis,cis-1,2-diol-1-carboxylate + NAD+ (R08101, EC 1.14.12.10). Catalysed by benzoate/toluate 1,2-dioxygenase subunit beta: benB.
3-Fluorocatechol <=> 2-Fluoro-cis,cis-muconate. 3-Fluorocatechol + Oxygen <=> 2-Fluoro-cis,cis-muconate (R08114, EC 1.13.11.1). Catalysed by catechol 1,2-dioxygenase: catA.
4-Fluorocatechol <=> 3-Fluoro-cis,cis-muconate. 4-Fluorocatechol + Oxygen <=> 3-Fluoro-cis,cis-muconate (R08115, EC 1.13.11.1). Catalysed by catechol 1,2-dioxygenase: catA.
3-Fluorobenzoate <=> 3-Fluorocyclohexadiene-cis,cis-1,2-diol-1-carboxylate. 3-Fluorobenzoate + NADH + Oxygen + H+ <=> 3-Fluorocyclohexadiene-cis,cis-1,2-diol-1-carboxylate + NAD+ (R08108, EC 1.14.12.10). Catalysed by benzoate/toluate 1,2-dioxygenase subunit beta: benB.
3-Fluorobenzoate <=> 5-Fluorocyclohexadiene-cis,cis-1,2-diol-1-carboxylate. 3-Fluorobenzoate + NADH + H+ + Oxygen <=> 5-Fluorocyclohexadiene-cis,cis-1,2-diol-1-carboxylate + NAD+ (R08109, EC 1.14.12.10). Catalysed by benzoate/toluate 1,2-dioxygenase subunit beta: benB.
4-Fluorobenzoate <=> 4-Fluorocyclohexadiene-cis,cis-1,2-diol-1-carboxylate. 4-Fluorobenzoate + NADH + H+ + Oxygen <=> 4-Fluorocyclohexadiene-cis,cis-1,2-diol-1-carboxylate + NAD+ (R08110, EC 1.14.12.10). Catalysed by benzoate/toluate 1,2-dioxygenase subunit beta: benB.
Tetrachlorocatechol <=> Tetrachloro-cis,cis-muconate. Tetrachlorocatechol + Oxygen <=> Tetrachloro-cis,cis-muconate (R09134, EC 1.13.11.1). Catalysed by catechol 1,2-dioxygenase: catA.

Modules complete in this genome:
Pentose phosphate pathway, non-oxidative phase, fructose-6P => ribose-5P (M00007)
